AGORA 1.03 Ruminococcus torques ATCC 27756: Vitamin B12 metabolism
Organism: Ruminococcus torques ATCC 27756
29 reactions and 16 genes.

1. Cobinamide adenyltransferase, EC 2.5.1.17
   ATP + Cobinamide + H+ ⇌ Adenosyl cobinamide + triphosphate(5-)  (cytosol)
   Genes: 411460.6.peg.529

2. Adenosyl cobinamide kinase, EC 2.7.1.156
   Adenosyl cobinamide + ATP → Adenosyl cobinamide phosphate + ADP + H+  (cytosol)
   Genes: 411460.6.peg.557

3. Adenosyl cobinamide phosphate guanyltransferase, EC 2.7.7.62
   Adenosyl cobinamide phosphate + GTP + H+ → Adenosine-GDP-cobinamide + Diphosphate  (cytosol)
   Genes: 411460.6.peg.557

4. Adenosylcobalamin 5-phosphate synthase, EC 2.7.8.26
   Adenosine-GDP-cobinamide + N1-(alpha-D-ribosyl)-5,6-dimethylbenzimidazole → Adenosylcobalamin + GMP + H+  (cytosol)
   Genes: 411460.6.peg.542

5. cob(I)alamin adenosyltransferase, EC 2.5.1.17
   ATP + Cob(I)alamin + H+ ⇌ Adenosylcobalamin + triphosphate(5-)  (cytosol)
   Genes: 411460.6.peg.529

6. Adenosyl cobinamide kinase (GTP)
   Adenosyl cobinamide + GTP → Adenosyl cobinamide phosphate + GDP + H+  (cytosol)
   Genes: 411460.6.peg.557

7. precorrin-3B C17-methyltransferase, EC 2.1.1.131
   S-Adenosyl-L-methionine + Precorrin 3B → S-Adenosyl-L-homocysteine + 3 H+ + Precorrin 4  (cytosol)
   Genes: 411460.6.peg.539

8. precorrin-4 C11-methyltransferase, EC 2.1.1.133
   S-Adenosyl-L-methionine + Precorrin 4 → S-Adenosyl-L-homocysteine + H+ + Precorrin 5  (cytosol)
   Genes: 411460.6.peg.538

9. precorrin-6A reductase, EC 1.3.1.54
   H+ + NADPH + Precorrin 6A → NADP+ + Precorrin 6B  (cytosol)
   Genes: 411460.6.peg.10

10. precorrin-8X methylmutase, EC 5.4.99.61
   H+ + Precorrin 8 → Hydrogenobyrinate  (cytosol)
   Genes: 411460.6.peg.558

11. alpha-ribazole 5-phosphate phosphatase, EC 3.1.3.73
   N1-(5-Phospho-alpha-D-ribosyl)-5,6-dimethylbenzimidazole + H2O → phosphate + N1-(alpha-D-ribosyl)-5,6-dimethylbenzimidazole  (cytosol)
   Genes: 411460.6.peg.543

12. threonine-phosphate decarboxylase
   H+ + L-Threonine O-3-phosphate → D-1-Aminopropan-2-ol O-phosphate + CO2  (cytosol)
   Genes: 411460.6.peg.2391 or 411460.6.peg.545

13. adenosylcobinamide-phosphate synthase, EC 6.3.1.10
   adenosyl-cobyric acid + D-1-Aminopropan-2-ol O-phosphate + ATP → Adenosyl cobinamide phosphate + ADP + H+ + phosphate  (cytosol)
   Genes: 411460.6.peg.544

14. uroporphyrinogen methyltransferase, EC 2.1.1.107
   2 S-Adenosyl-L-methionine + Uroporphyrinogen III → 2 S-Adenosyl-L-homocysteine + dihydrosirohydrochlorin + H+  (cytosol)
   Genes: 411460.6.peg.548

15. precorrin-2 C20-methyltransferase, EC 2.1.1.130
   S-Adenosyl-L-methionine + dihydrosirohydrochlorin → S-Adenosyl-L-homocysteine + H+ + Precorrin 3 A  (cytosol)
   Genes: 411460.6.peg.537

16. sirohydrochlorin dehydrogenase (NAD), EC 1.3.1.76
   dihydrosirohydrochlorin + NAD+ → H+ + NADH + sirohydrochlorin  (cytosol)
   Genes: 411460.6.peg.548

17. sirohydrochlorin cobaltochelatase, irreversible
   Co2+ + sirohydrochlorin → cobalt-precorrin 2 + H+  (cytosol)
   Genes: 411460.6.peg.534

18. precorrin-2 C20-methyltransferase, EC 2.1.1.151
   S-Adenosyl-L-methionine + cobalt-precorrin 2 → S-Adenosyl-L-homocysteine + cobalt-precorrin 3 + H+  (cytosol)
   Genes: 411460.6.peg.537

19. precorrin-3B C17-methyltransferase, EC 2.1.1.131
   S-Adenosyl-L-methionine + cobalt-precorrin 3 → S-Adenosyl-L-homocysteine + cobalt-precorrin 4  (cytosol)
   Genes: 411460.6.peg.539

20. precorrin-4 C11-methyltransferase, EC 2.1.1.133
   S-Adenosyl-L-methionine + cobalt-precorrin 4 → S-Adenosyl-L-homocysteine + cobalt-precorrin 5 + H+  (cytosol)
   Genes: 411460.6.peg.538

21. precorrin-5 C1-methyltransferase, EC 2.1.1.-
   S-Adenosyl-L-methionine + cobalt-precorrin 5 + H2O → acetaldehyde + S-Adenosyl-L-homocysteine + cobalt-precorrin 6 + H+  (cytosol)
   Genes: 411460.6.peg.536

22. precorrin-6A reductase, EC 1.3.1.54
   cobalt-precorrin 6 + H+ + NADPH → cobalt-dihydro-precorrin 6 + NADP+  (cytosol)
   Genes: 411460.6.peg.10

23. precorrin-6Y C5,15-methyltransferase (decarboxylating), EC 2.1.1.132
   2 S-Adenosyl-L-methionine + cobalt-dihydro-precorrin 6 → 2 S-Adenosyl-L-homocysteine + CO2 + cobalt-precorrin 8 + H+  (cytosol)
   Genes: 411460.6.peg.10

24. precorrin-8X methylmutase, EC 5.4.99.60
   cobalt-precorrin 8 ⇌ Cobyrinate  (cytosol)
   Genes: 411460.6.peg.558

25. Cob(II)yrinate a,c-diamide synthase (glutamine-hydrolysing)
   2 ATP + Cobyrinate + 2 L-glutamine + H2O → 2 ADP + Cob(II)yrinate a,c diamide + 2 L-glutamate(1-) + H+ + Diphosphate  (cytosol)
   Genes: 411460.6.peg.558

26. cob(II)yrinic acid a,c-diamide reductase
   2 Cob(II)yrinate a,c diamide + NADH → 2 Cob(I)yrinate a,c diamide + H+ + NAD+  (cytosol)

27. cob(I)yrinic acid a,c-diamide adenosyltransferase, EC 2.5.1.17
   ATP + Cob(I)yrinate a,c diamide + H+ → Adenosyl cobyrinate diamide + triphosphate(5-)  (cytosol)
   Genes: 411460.6.peg.529

28. adenosylcobyric acid synthase (glutamine-hydrolysing), EC 6.3.5.10
   Adenosyl cobyrinate diamide + 4 ATP + 4 L-glutamine + 4 H2O → adenosyl-cobyric acid + 4 ADP + 4 L-glutamate(1-) + 4 H+ + 4 phosphate  (cytosol)
   Genes: 411460.6.peg.546

29. adenosylcobinamide-phosphate synthase, EC 6.3.1.10
   adenosyl-cobyric acid + 1-Aminopropan-2-ol + ATP → Adenosyl cobinamide + ADP + H+ + phosphate  (cytosol)
   Genes: 411460.6.peg.544